AGORA2 Pseudomonas aeruginosa MSH 10: genome-scale metabolic model of Pseudomonas aeruginosa MSH 10 (version 2.01)
AGORA2 reconstructs the metabolism of human-associated microbes: drafts from KBase/ModelSEED refined with the DEMETER pipeline (Heinken et al. 2023, PMID 36658342).

The model has 2287 reactions, 2136 metabolites and 1597 genes. Metabolites by compartment: cytoplasm 1764, extracellular 186, periplasm 186.
Reactions are grouped by the subsystem they have in other AGORA2 strains.

Subsystems (reactions, genes):
- Transport, periplasmatic: 387, 0
- Exchange/demand reaction: 201, 123
- Glycerophospholipid metabolism: 194, 78
- Fatty acid synthesis: 144, 61
- Nucleotide interconversion: 77, 60
- Xenobiotics metabolism: 61, 65
- Valine, leucine, and isoleucine metabolism: 54, 101
- Arginine and proline metabolism: 51, 90
- Cell wall biosynthesis: 38, 44
- Fatty acid oxidation: 33, 46
- Vitamin B12 metabolism: 33, 31
- Methionine and cysteine metabolism: 31, 51
- Folate metabolism: 30, 36
- Lipopolysaccharide biosynthesis: 30, 28
- Respiration: 30, 33
- Glycolysis/gluconeogenesis: 29, 66
- Flavonoid, isoflavonoid, and polyphenol metabolism: 28, 34
- Glycine, serine, alanine, and threonine metabolism: 27, 64
- Pyruvate metabolism: 26, 65
- Lysine metabolism: 25, 33
- Citric acid cycle: 24, 32
- Tyrosine metabolism: 23, 51
- Ubiquinone and other terpenoid-quinone biosynthesis: 22, 13
- NAD metabolism: 22, 31
- Phenylalanine metabolism: 21, 38
- Histidine metabolism: 21, 47
- Biotin metabolism: 20, 14
- Tryptophan metabolism: 20, 56
- Peptide metabolism: 20, 10
- Pentose phosphate pathway: 20, 24
- Fructose and mannose metabolism: 20, 36
- Pyrimidine catabolism: 19, 19
- Glyoxylate and dicarboxylate metabolism: 19, 50
- Miscellaneous: 18, 47
- Propanoate metabolism: 17, 43
- Purine catabolism: 17, 34
- Terpenoid backbone biosynthesis: 17, 14
- Vitamin B6 metabolism: 16, 23
- Glutamate metabolism: 15, 18
- Benzoate degradation: 14, 21
- Butanoate metabolism: 14, 27
- Sulfur metabolism: 14, 39
- Nitrogen metabolism: 14, 10
- Vitamin B2 metabolism: 14, 23
- CoA synthesis: 13, 13
- Drug metabolism: 13, 4
- Thiamine metabolism: 13, 19
- Glutathione metabolism: 12, 27
- Purine synthesis: 12, 17
- Aminosugar metabolism: 12, 16
- Pentose and glucuronate interconversions: 11, 17
- Alanine and aspartate metabolism: 11, 27
- Starch and sucrose metabolism: 11, 11
- Beta-alanine metabolism: 10, 36
- Aminobenzoate degradation: 10, 16
- Urea cycle: 9, 19
- Pyrimidine synthesis: 9, 24
- Heme synthesis: 9, 11
- Inositol phosphate metabolism: 9, 16
- Reactions with no subsystem: 8, 6
- Vitamin A metabolism: 7, 17
- Sphingolipid metabolism: 6, 3
- Others: 6, 12
- Nucleotide salvage pathway: 5, 9
- N-glycan degradation: 5, 4
- O-glycan degradation: 5, 2
- Selenoamino acid metabolism: 5, 10
- Unassigned: 5, 9
- Steroid metabolism: 4, 15
- Transport, extracellular: 4, 2
- Atrazine degradation: 4, 6
- Phenylpropanoid biosynthesis: 4, 2
- Tetrahydrobiopterin metabolism: 4, 6
- Cholesterol metabolism: 4, 3
- Methane metabolism: 4, 5
- Nucleotide sugar metabolism: 3, 6
- Galactose metabolism: 3, 7
- Squalene and cholesterol synthesis: 3, 5
- Bile acid metabolism: 3, 11
- Fatty acid biosynthesis: 3, 11
- Taurine and hypotaurine metabolism: 3, 4
- Porphyrin and chlorophyll metabolism: 3, 2
- ROS detoxification: 3, 15
- Biosynthesis of 12-, 14- and 16-membered macrolides: 2, 1
- Ascorbate and aldarate metabolism: 2, 5
- Zeatin biosynthesis: 2, 2
- Fluorobenzoate degradation: 2, 2
- Toluene degradation: 2, 12
- Carbon fixation pathways in prokaryotes: 2, 23
- Polyketide sugar unit biosynthesis: 2, 1
- Nicotine degradation: 2, 4
- Diterpenoid biosynthesis: 2, 1
- tRNA Charging: 2, 3
- Geraniol degradation: 2, 15
- Xylene degradation: 2, 1
- Histone phosphorylation: 2, 4
- Limonene and pinene degradation: 2, 4
- Primary amine metabolism: 2, 4
- Bile acid synthesis: 2, 12
- Plant polysaccharide degradation: 1, 1
- Phosphonate and phosphinate metabolism: 1, 1
- C5-branched dibasic acid metabolism: 1, 2
- Caffeine metabolism: 1, 1
- Vitamin C metabolism: 1, 1
- Arachidonic acid metabolism: 1, 4
- Biosynthesis of siderophore group nonribosomal peptides: 1, 3
- Naphthalene degradation: 1, 1
- D-Arginine and D-ornithine metabolism: 1, 3
- Oxalate metabolism: 1, 1
- Cyanoamino acid metabolism: 1, 5
- Aminophosphonate metabolism: 1, 2
- CoA catabolism: 1, 2
- Oxidative phosphorylation: 1, 2
- Lipoate metabolism: 1, 1
- Carbon fixation in photosynthetic organisms: 1, 1
- Transport: 1, 0